One subsystem of 2702.514 (emmamglass/bacterialvaginosis_interactions), a genome-scale metabolic model of Gardnerella vaginalis: 4 reactions and 3 genes.
The model file names no subsystems; reactions are grouped by the subsystem or pathway that their identifiers have in BiGG, VMH, KEGG or MetaCyc, so a group may be only a fragment of its pathway.
Identifiers like gvg:HMPREF0421_20722 are KEGG genes, often of other species, which seem to stand in for this genome's matching genes.

1. Valine Transaminase, EC 2.6.1.42, 2.6.1.6
   L-Valine + 2-Oxoglutarate ⇌ 3-Methyl-2-oxobutanoate + L-Glutamate  (cytosol)
   Genes: gvg:HMPREF0421_20722

2. Isoleucine Transaminase, EC 2.6.1.42
   L-Isoleucine + 2-Oxoglutarate ⇌ 3MOP + L-Glutamate  (cytosol)
   Genes: gvg:HMPREF0421_20722

3. BRANCHED-CHAINAMINOTRANSFERLEU-RXN, EC 2.6.1.42, 2.6.1.6, 2.6.1.67
   L-Leucine + 2-Oxoglutarate ⇌ 4MOP + L-Glutamate  (cytosol)
   Genes: gvg:HMPREF0421_20722

4. Propionyl-Coa Carboxylase, EC 6.4.1.3
   Propionyl-CoA + ATP + H2CO3 → D-methylmalonyl-CoA + ADP + Phosphate + H+  (cytosol)
   Genes: gvh:HMPREF9231_0304 or gvg:HMPREF0421_21230

Genes: gvg:HMPREF0421_20722, gvh:HMPREF9231_0304, gvg:HMPREF0421_21230

Subsystem: Valine, leucine and isoleucine degradation